One subsystem of S1SBMLmodel (MolecularBioinformatics/NAD-GSMM), a genome-scale metabolic model of Homo sapiens: 30 reactions and 16 genes.

reaction | equation | compartment | EC | gene rule | PMID
SUCCt2m Dicarboxylate carrier (DIC) - antiport succinate for phosphate | Orthophosphate [unknownCompartment2] + Succinate [unknownCompartment1] <=> Orthophosphate [unknownCompartment1] + Succinate [unknownCompartment2] | several | - | SLC25A10 | -
r0830 Dicarboxylate carrier (DIC) - antiport succinate for sulfite | Sulfite [unknownCompartment2] + Succinate [unknownCompartment1] <=> Sulfite [unknownCompartment1] + Succinate [unknownCompartment2] | several | - | SLC25A10 | -
MALSO3tm Dicarboxylate carrier (DIC) - antiport malate for sulfite | (S)-Malate [unknownCompartment1] + Sulfite [unknownCompartment2] <=> (S)-Malate [unknownCompartment2] + Sulfite [unknownCompartment1] | several | - | SLC25A10 | -
MALtm Dicarboxylate carrier (DIC) - antiport malate for phosphate | (S)-Malate [unknownCompartment1] + Orthophosphate [unknownCompartment2] <=> (S)-Malate [unknownCompartment2] + Orthophosphate [unknownCompartment1] | several | - | SLC25A10 | -
MALTSULtm Dicarboxylate carrier (DIC) - antiport malate for thiosulfate | (S)-Malate [unknownCompartment1] + Thiosulfate [unknownCompartment2] <=> (S)-Malate [unknownCompartment2] + Thiosulfate [unknownCompartment1] | several | - | SLC25A10 | -
MALSO4tm Dicarboxylate carrier (DIC) - antiport malate for sulfate | (S)-Malate [unknownCompartment1] + Sulfate [unknownCompartment2] <=> (S)-Malate [unknownCompartment2] + Sulfate [unknownCompartment1] | several | - | SLC25A10 | -
SUCCt3m MitoCore Dicarboxylate carrier (DIC) - antiport succinate for malate | (S)-Malate [unknownCompartment2] + Succinate [unknownCompartment1] <=> (S)-Malate [unknownCompartment1] + Succinate [unknownCompartment2] | several | - | SLC25A10 | -
CITtamB Citrate Carrier (CIC) - Citrate for Malate | Citrate [unknownCompartment2] + H [unknownCompartment1] + Proton Motive Force [unknownCompartment1] + (S)-Malate [unknownCompartment1] => Citrate [unknownCompartment1] + H [unknownCompartment2] + Proton Motive Force [unknownCompartment2] + (S)-Malate [unknownCompartment2] | several | - | SLC25A1 | -
PIt2mB MitoCore Phosphate carrier (PIC) - Symport phosphate and H+ together | H [unknownCompartment1] + 0.18 Proton Motive Force [unknownCompartment1] + Orthophosphate [unknownCompartment1] <=> H [unknownCompartment2] + 0.18 Proton Motive Force [unknownCompartment2] + Orthophosphate [unknownCompartment2] | several | - | SLC25A3 | -
ATPtmB MitoCore ADP/ATP carrier - antiport ATP for ADP | ADP [unknownCompartment1] + ATP [unknownCompartment2] + 0.82 Proton Motive Force [unknownCompartment1] <=> ADP [unknownCompartment2] + ATP [unknownCompartment1] + 0.82 Proton Motive Force [unknownCompartment2] | several | - | SLC25A4 or SLC25A5 or COBRAProtein367 | -
COAtmB MitoCore CoA carrier (CoAPC) - antiport CoA for AMP | AMP [unknownCompartment2] + CoA [unknownCompartment1] + 1.64 Proton Motive Force [unknownCompartment2] => AMP [unknownCompartment1] + CoA [unknownCompartment2] + 1.64 Proton Motive Force [unknownCompartment1] | several | - | SLC25A42 | - Closed in the default model.
r0913 Citrate Carrier (CIC) - Isocitrate for Malate | H [unknownCompartment1] + Proton Motive Force [unknownCompartment1] + Isocitrate [unknownCompartment2] + (S)-Malate [unknownCompartment1] => H [unknownCompartment2] + Proton Motive Force [unknownCompartment2] + Isocitrate [unknownCompartment1] + (S)-Malate [unknownCompartment2] | several | - | SLC25A1 | -
COAtmC MitoCore CoA carrier (CoAPC) - antiport CoA for ADP | ADP [unknownCompartment2] + CoA [unknownCompartment1] + 0.82 Proton Motive Force [unknownCompartment2] => ADP [unknownCompartment1] + CoA [unknownCompartment2] + 0.82 Proton Motive Force [unknownCompartment1] | several | - | SLC25A42 | - Closed in the default model.
CITtbm Citrate Carrier (CIC) - Citrate for PEP | Citrate [unknownCompartment1] + H [unknownCompartment1] + Proton Motive Force [unknownCompartment1] + Phosphoenolpyruvate [unknownCompartment2] => Citrate [unknownCompartment2] + H [unknownCompartment2] + Proton Motive Force [unknownCompartment2] + Phosphoenolpyruvate [unknownCompartment1] | several | - | SLC25A1 | -
ORNt4mB MitoCore Ornithine carrier (ORC1) - antiport ornithine for citrulline | L-Citrulline [unknownCompartment2] + 0.82 Proton Motive Force [unknownCompartment1] + L-Ornithine [unknownCompartment1] <=> L-Citrulline [unknownCompartment1] + 0.82 Proton Motive Force [unknownCompartment2] + L-Ornithine [unknownCompartment2] | several | - | SLC25A15 | -
r2398B MitoCore Ornithine carrier (ORC1) - antiport lysine for citrulline | L-Citrulline [unknownCompartment2] + 0.82 Proton Motive Force [unknownCompartment1] + L-Lysine [unknownCompartment1] <=> L-Citrulline [unknownCompartment1] + 0.82 Proton Motive Force [unknownCompartment2] + L-Lysine [unknownCompartment2] | several | - | SLC25A15 | -
r2402B MitoCore Ornithine carrier (ORC1) - arginine for citrulline | L-Arginine [unknownCompartment1] + L-Citrulline [unknownCompartment2] + 0.82 Proton Motive Force [unknownCompartment1] <=> L-Arginine [unknownCompartment2] + L-Citrulline [unknownCompartment1] + 0.82 Proton Motive Force [unknownCompartment2] | several | - | SLC25A15 | -
LYStmB MitoCore Basic amino acid carrier (hBAC) - lysine | 0.82 Proton Motive Force [unknownCompartment1] + L-Lysine [unknownCompartment1] <=> 0.82 Proton Motive Force [unknownCompartment2] + L-Lysine [unknownCompartment2] | several | - | SLC25A29 | -
ORNt3mB MitoCore Basic amino acid carrier (hBAC) - ornithine | 0.82 Proton Motive Force [unknownCompartment2] + L-Ornithine [unknownCompartment2] <=> 0.82 Proton Motive Force [unknownCompartment1] + L-Ornithine [unknownCompartment1] | several | - | SLC25A29 | -
r0917 Citrate Carrier (CIC) - Citrate for Isocitrate | Citrate [unknownCompartment1] + H [unknownCompartment1] + Proton Motive Force [unknownCompartment1] + Isocitrate [unknownCompartment2] => Citrate [unknownCompartment2] + H [unknownCompartment2] + Proton Motive Force [unknownCompartment2] + Isocitrate [unknownCompartment1] | several | - | SLC25A1 | -
ARGtmB MitoCore Basic amino acid carrier (hBAC) - arginine | L-Arginine [unknownCompartment1] + 0.82 Proton Motive Force [unknownCompartment1] <=> L-Arginine [unknownCompartment2] + 0.82 Proton Motive Force [unknownCompartment2] | several | - | SLC25A29 | -
ACACt2mB MitoCore Pyruvate Carrier - Acetoacetate transport via proton symport | Acetoacetate [unknownCompartment1] + H [unknownCompartment1] + 0.18 Proton Motive Force [unknownCompartment2] <=> Acetoacetate [unknownCompartment2] + H [unknownCompartment2] + 0.18 Proton Motive Force [unknownCompartment1] | several | - | MPC1 and MPC2 | -
r0917b MitoCore Citrate Carrier (CIC) - Citrate for Isocitrate | Citrate [unknownCompartment2] + H [unknownCompartment1] + Proton Motive Force [unknownCompartment1] + Isocitrate [unknownCompartment1] => Citrate [unknownCompartment1] + H [unknownCompartment2] + Proton Motive Force [unknownCompartment2] + Isocitrate [unknownCompartment2] | several | - | SLC25A1 | -
FE2tm MitoFerrin carrier | Fe2 [unknownCompartment1] + 1.64 Proton Motive Force [unknownCompartment1] <=> Fe2 [unknownCompartment2] + 1.64 Proton Motive Force [unknownCompartment2] | several | - | SLC25A37 or SLC25A28 | -
HtmB MitoCore UCP uncoupling protein - Proton Cyto to Proton Mito | H [unknownCompartment1] + Proton Motive Force [unknownCompartment1] => H [unknownCompartment2] + Proton Motive Force [unknownCompartment2] | several | - | UCP2 or UCP3 | -
GLUt2mB MitoCore Glutamate Carrier (GC2) - Symport L-glutamate with proton together | L-Glutamate [unknownCompartment1] + H [unknownCompartment1] + 0.18 Proton Motive Force [unknownCompartment1] => L-Glutamate [unknownCompartment2] + H [unknownCompartment2] + 0.18 Proton Motive Force [unknownCompartment2] | several | - | SLC25A18 | -
PYRt2m Pyruvate Carrier - pyruvate transport via proton symport | H [unknownCompartment1] + 0.18 Proton Motive Force [unknownCompartment1] + Pyruvate [unknownCompartment1] => H [unknownCompartment2] + 0.18 Proton Motive Force [unknownCompartment2] + Pyruvate [unknownCompartment2] | several | - | MPC1 and MPC2 | -
r0830B MitoCore Dicarboxylate carrier (DIC) - antiport succinate for thiosulfate | Succinate [unknownCompartment1] + Thiosulfate [unknownCompartment2] <=> Succinate [unknownCompartment2] + Thiosulfate [unknownCompartment1] | several | - | SLC25A10 | -
r0829 Dicarboxylate carrier (DIC) - antiport succinate for sulfate | Sulfate [unknownCompartment2] + Succinate [unknownCompartment1] <=> Sulfate [unknownCompartment1] + Succinate [unknownCompartment2] | several | - | SLC25A10 | -
r1427 Basic amino acid carrier (hBAC) - L-histidine | L-Histidine [unknownCompartment1] <=> L-Histidine [unknownCompartment2] | several | - | SLC25A29 | -

Subsystem: Mitochondrial transporters - characterised